AGORA2 Staphylococcus aureus M0999: Exchange/demand reaction
Organism: Staphylococcus aureus M0999
183 reactions and 112 genes.

1. Demand for ATP, Cytosolic
   ATP + H2O -> ADP + H+ + phosphate  (cytosol)
   MetaNetX MNXR892

2. DNA replication
   -> DNA replication  (cytosol)
   Genes: U3Y_RS10935 and U3Y_RS17215 and U3Y_RS17220 and U3Y_RS11040 and U3Y_RS17200 and U3Y_RS10370 and unknown gene and U3Y_RS06005 and U3Y_RS11490 and U3Y_RS11370 and U3Y_RS13300 and (U3Y_RS05580 or U3Y_RS07925 or U3Y_RS14155) and U3Y_RS09760 and unknown gene and U3Y_RS06155 and U3Y_RS17195 and U3Y_RS11960 and U3Y_RS11045 and U3Y_RS09845 and U3Y_RS13305 and U3Y_RS10365 and U3Y_RS12050 and U3Y_RS09650

3. Protein biosynthesis
   -> Protein biosynthesis  (cytosol)
   Genes: U3Y_RS09710 and U3Y_RS11710 and U3Y_RS14905 and U3Y_RS06485 and U3Y_RS14825 and U3Y_RS14875 and U3Y_RS14845 and U3Y_RS14890 and U3Y_RS06790 and U3Y_RS14820 and U3Y_RS14835 and U3Y_RS14855 and U3Y_RS14800 and U3Y_RS14750 and U3Y_RS11485 and U3Y_RS06455 and U3Y_RS14895 and U3Y_RS14865 and U3Y_RS06410 and U3Y_RS14920 and U3Y_RS11650 and U3Y_RS14270 and U3Y_RS09670 and U3Y_RS06460 and (U3Y_RS06320 or U3Y_RS0102955) and U3Y_RS14795 and U3Y_RS14900 and U3Y_RS13275 and U3Y_RS11435 and U3Y_RS06185 and U3Y_RS06450 and U3Y_RS14840 and (U3Y_RS10280 or U3Y_RS14850) and U3Y_RS14910 and U3Y_RS05585 and U3Y_RS14885 and U3Y_RS14790 and U3Y_RS11785 and unknown gene and U3Y_RS14780 and U3Y_RS12180 and U3Y_RS09555 and U3Y_RS13285 and U3Y_RS09875 and U3Y_RS06280 and U3Y_RS09275 and U3Y_RS14880 and U3Y_RS14755 and U3Y_RS08585 and U3Y_RS14915 and U3Y_RS09960 and U3Y_RS17190 and unknown gene and U3Y_RS11715 and U3Y_RS09220 and U3Y_RS11940 and U3Y_RS12325 and U3Y_RS12130 and U3Y_RS13280 and U3Y_RS06400 and U3Y_RS06490 and U3Y_RS11935 and U3Y_RS11955 and U3Y_RS14860 and (U3Y_RS10275 or U3Y_RS17645 or U3Y_RS11315) and U3Y_RS09780 and U3Y_RS17265 and U3Y_RS11795 and U3Y_RS14870 and U3Y_RS10845 and U3Y_RS05575 and unknown gene and U3Y_RS09270 and U3Y_RS11865 and U3Y_RS09795 and U3Y_RS14830 and U3Y_RS17235

4. RNA transcription
   -> RNA transcription  (cytosol)
   Genes: U3Y_RS17185 and U3Y_RS10860 and unknown gene and U3Y_RS14785 and U3Y_RS09790 and U3Y_RS17295 and unknown gene and U3Y_RS09755 and U3Y_RS11365 and U3Y_RS06470 and U3Y_RS09925 and U3Y_RS06475 and U3Y_RS17290

Boundary reactions, cytosol, leaves the system: 4-Hydroxy-benzyl alcohol; 5-deoxyribose; 5-Methylthio-D-ribose; S-Adenosyl-4-methylthio-2-oxobutanoate; Hydroquinone; Sodium; Biotin; 5-Deoxyadenosine; teichuronic acid (GlcA + GalNac, 45 repeating unit).

Boundary reactions, cytosol, both ways: 4,5-dihydroxy-2,3-pentanedione; Produced biomass; Peptidoglycan polymer (n-1 subunits); Sulfur.

Boundary reactions, extracellular space, both ways: 2-Oxobutanoate; 5-Aminosalicylic Acid (Mesalamine); 7-Aminoclonazepam; Acetate; N-Acetyl-5-Aminosalicylic Acid; Acetaldehyde; N-acetyl-D-glucosamine; N-Acetylisoniazid; N-acetylneuraminate; (R)-Acetoin; Adenine; Adenosine; Adenosylcobalamin; 2-Oxoglutarate; D-alanine; L-alanine; L-alanyl-L-aspartate; L-alanyl-L-glutamine; L-alanyl-L-glutamate; L-alanylglycine; L-alanyl-L-histidine; L-alanyl-L-leucine; L-alanyl-L-threonine; 7-Amino Nitrozepam; L-arabinose; Arbutin; L-arginine; Arsenobetaine; arsenite; arsenate; L-aspartate; Biotin; benzoate; Benzamide; calcium(2+); Cob(I)alamin; Cadmium; L-cysteinylglycine; Chloramphenicol; Choline; Choline sulfate; Citrate; Chloride; Carbon dioxide; Co2+; L-Carnitine; crotonobetaine; Cu2+; L-cysteine; Cytidine; Clonazepam; 2-deoxyadenosine; Deoxycytidine; Gemcitabine; 2,2-Difluorodeoxyuridine; Deoxyguanosine; Diacetyl; Deoxyinosine; 2-deoxy-D-ribose; Deoxyuridine; Ethanol; formaldehyde; Fe2+; Fe3+; Ferrichrome; Folate; Formate; D-Fructose; L-Fucose 1-phosphate; D-Glucose 6-phosphate; D-Galactose; galactitol; D-Glucosamine; gamma-butyrobetaine; D-glucose; D-gluconate; L-glutamine; L-glutamate; Glycine; Glycyl-L-asparagine; Glycyl-L-aspartate; glycine betaine; Glycerol; Glycerol 3-phosphate; Gly-Cys; Glycyl-L-glutamine; Glycyl-L-glutamate; Glycylleucine; Glycyl-L-methionine; Glycylphenylalanine; Glycylproline; Glycyl-L-tyrosine; proton; Water; Hydrogen sulfide; Hg2+; L-histidine; L-isoleucine; Inosine; Isoniazid; potassium; D-lactate; L-lactate; Lactose; L-leucine; L-lysine; L-malate; Maltose; Maltohexaose; maltotriose; D-Mannose; D-Mannose 6-phosphate; methanol; D-Methionine; L-methionine; L-methionyl-L-alanine; L-methionine-R-sulfoxide; L-Methionine Sulfoxide; magnesium; Mn2+; D-Mannitol; Menaquinone 7; Menaquinone 8; Sodium; Nicotinate; Nicotinamide; Nitrosochloramphenicol; Ammonium; nickel; Nitrite; Nitrate; Nitrazepam, Benzalin, Neozepam; O2; Ornithine; Lead; Protoheme; hydrogenphosphate; Pimelate; (R)-Pantothenate; Diphosphate; L-proline; Putrescine; R406; R788 (Fostamatinib); D-ribose; Riboflavin; Salicin; D-glucitol; D-serine; L-serine.

Boundary reactions, extracellular space, both ways: Siroheme; sulfate; Spermidine; Succinate; Sucrose; Thiamin; Thymidine; trimethylamine; Trimethylamine N-oxide; Trehalose; uracil; Urea; Uridine; L-valine; Xanthine; Zinc.

Genes: U3Y_RS10935, U3Y_RS17215, U3Y_RS17220, U3Y_RS11040, U3Y_RS17200, U3Y_RS10370, U3Y_RS06005, U3Y_RS11490, U3Y_RS11370, U3Y_RS13300, U3Y_RS05580, U3Y_RS07925, U3Y_RS14155, U3Y_RS09760, U3Y_RS06155, U3Y_RS17195, U3Y_RS11960, U3Y_RS11045, U3Y_RS09845, U3Y_RS13305, U3Y_RS10365, U3Y_RS12050, U3Y_RS09650, U3Y_RS09710, U3Y_RS11710, U3Y_RS14905, U3Y_RS06485, U3Y_RS14825, U3Y_RS14875, U3Y_RS14845, U3Y_RS14890, U3Y_RS06790, U3Y_RS14820, U3Y_RS14835, U3Y_RS14855, U3Y_RS14800, U3Y_RS14750, U3Y_RS11485, U3Y_RS06455, U3Y_RS14895, U3Y_RS14865, U3Y_RS06410, U3Y_RS14920, U3Y_RS11650, U3Y_RS14270, U3Y_RS09670, U3Y_RS06460, U3Y_RS06320, U3Y_RS0102955, U3Y_RS14795, U3Y_RS14900, U3Y_RS13275, U3Y_RS11435, U3Y_RS06185, U3Y_RS06450, U3Y_RS14840, U3Y_RS10280, U3Y_RS14850, U3Y_RS14910, U3Y_RS05585, U3Y_RS14885, U3Y_RS14790, U3Y_RS11785, U3Y_RS14780, U3Y_RS12180, U3Y_RS09555, U3Y_RS13285, U3Y_RS09875, U3Y_RS06280, U3Y_RS09275, U3Y_RS14880, U3Y_RS14755, U3Y_RS08585, U3Y_RS14915, U3Y_RS09960, U3Y_RS17190, U3Y_RS11715, U3Y_RS09220, U3Y_RS11940, U3Y_RS12325, U3Y_RS12130, U3Y_RS13280, U3Y_RS06400, U3Y_RS06490, U3Y_RS11935, U3Y_RS11955, U3Y_RS14860, U3Y_RS10275, U3Y_RS17645, U3Y_RS11315, U3Y_RS09780, U3Y_RS17265, U3Y_RS11795, U3Y_RS14870, U3Y_RS10845, U3Y_RS05575, U3Y_RS09270, U3Y_RS11865, U3Y_RS09795, U3Y_RS14830, U3Y_RS17235, U3Y_RS17185, U3Y_RS10860, U3Y_RS14785, U3Y_RS09790, U3Y_RS17295, U3Y_RS09755, U3Y_RS11365, U3Y_RS06470, U3Y_RS09925, U3Y_RS06475, U3Y_RS17290